One carbon pool by folate - Stutzerimonas stutzeri DSM 4166
KEGG pathway psr00670
Organism: Stutzerimonas stutzeri DSM 4166 (Prokaryotes > Bacteria > other Gammaproteobacteria > Stutzerimonas)
The steps and any description are KEGG's general ones. This genome's genes are matched to them by orthology.
Class: Metabolism > Metabolism of cofactors and vitamins

C1-unit interconversion, prokaryotes (module M00140, partly present):
(1) Tetrahydrofolate <=> 5,10-Methylenetetrahydrofolate. 5,10-Methylenetetrahydrofolate + Glycine + H2O <=> Tetrahydrofolate + L-Serine (R00945, EC 2.1.2.1). Catalysed by glycine hydroxymethyltransferase: glyA (PSTAA_0902).
(2) 5,10-Methylenetetrahydrofolate <=> 5,10-Methenyltetrahydrofolate. 5,10-Methylenetetrahydrofolate + NADP+ <=> 5,10-Methenyltetrahydrofolate + NADPH (R01220, EC 1.5.1.5). Catalysed by methylenetetrahydrofolate dehydrogenase (NADP+) / methenyltetrahydrofolate cyclohydrolase: folD (PSTAA_2085).
(3) 5,10-Methenyltetrahydrofolate <=> 10-Formyltetrahydrofolate. 5,10-Methenyltetrahydrofolate + H2O <=> 10-Formyltetrahydrofolate + H+ (R01655, EC 3.5.4.9). Catalysed by methylenetetrahydrofolate dehydrogenase (NADP+) / methenyltetrahydrofolate cyclohydrolase: folD.
(4) 10-Formyltetrahydrofolate <=> Tetrahydrofolate. Reaction R00943. No gene is listed for this step.

Further reactions:
  5-Methyltetrahydrofolate <=> Tetrahydrofolate. 5-Methyltetrahydrofolate + L-Homocysteine <=> Tetrahydrofolate + L-Methionine (R00946, EC 2.1.1.13). Catalysed by 5-methyltetrahydrofolate--homocysteine methyltransferase: metH (PSTAA_2250).
  Tetrahydrofolate <=> 5,10-Methylenetetrahydrofolate. [Protein]-S8-aminomethyldihydrolipoyllysine + Tetrahydrofolate <=> Dihydrolipoylprotein + 5,10-Methylenetetrahydrofolate + Ammonia (R04125, EC 2.1.2.10). Catalysed by glycine cleavage system T protein (aminomethyltransferase): gcvT (PSTAA_4214).
  5,10-Methylenetetrahydrofolate <=> Dihydrofolate. dUMP + 5,10-Methylenetetrahydrofolate <=> Dihydrofolate + dTMP (R02101, EC 2.1.1.45). Catalysed by thymidylate synthase: thyA (PSTAA_0467).
  Dihydrofolate <=> Tetrahydrofolate. Tetrahydrofolate + NAD+ <=> Dihydrofolate + NADH + H+ (R00936, EC 1.5.1.3). Catalysed by dihydrofolate reductase: folA (PSTAA_4168); dihydromonapterin reductase / dihydrofolate reductase: PSTAA_1097.
  Dihydrofolate <=> Tetrahydrofolate. Tetrahydrofolate + NADP+ <=> Dihydrofolate + NADPH + H+ (R00939, EC 1.5.1.3). Catalysed by dihydrofolate reductase: folA; dihydromonapterin reductase / dihydrofolate reductase: PSTAA_1097.
  5,10-Methylenetetrahydrofolate => 5-Methyltetrahydrofolate. 5-Methyltetrahydrofolate + NAD+ <=> 5,10-Methylenetetrahydrofolate + NADH + H+ (R07168, EC 1.5.1.54). Catalysed by methylenetetrahydrofolate reductase (NADH): metF (PSTAA_4086).
  5,10-Methenyltetrahydrofolate => Folinic acid. Folinic acid <=> 5,10-Methenyltetrahydrofolate + H2O (R02300, EC 2.1.2.10). Catalysed by glycine cleavage system T protein (aminomethyltransferase): gcvT.
  Folinic acid => 5,10-Methenyltetrahydrofolate. ATP + Folinic acid + H+ <=> ADP + Orthophosphate + 5,10-Methenyltetrahydrofolate (R02301, EC 6.3.3.2). Catalysed by 5-formyltetrahydrofolate cyclo-ligase: PSTAA_4224.
  5,10-Methenyltetrahydrofolate => Tetrahydrofolate. 5'-Phosphoribosylglycinamide + 5,10-Methenyltetrahydrofolate + H2O <=> 5'-Phosphoribosyl-N-formylglycinamide + Tetrahydrofolate (R04326, EC 2.1.2.2). Catalysed by phosphoribosylglycinamide formyltransferase 1: purN (PSTAA_2969).
  10-Formyltetrahydrofolate => Tetrahydrofolate. 10-Formyltetrahydrofolate + H2O <=> Formate + Tetrahydrofolate (R00944, EC 3.5.1.10). Catalysed by formyltetrahydrofolate deformylase: purU (PSTAA_1124).
  10-Formyltetrahydrofolate => Tetrahydrofolate. L-Methionyl-tRNA + 10-Formyltetrahydrofolate <=> Tetrahydrofolate + N-Formylmethionyl-tRNA (R03940, EC 2.1.2.9). Catalysed by methionyl-tRNA formyltransferase: fmt (PSTAA_0021).
  10-Formyltetrahydrofolate <=> Tetrahydrofolate. 10-Formyltetrahydrofolate + 5'-Phosphoribosylglycinamide <=> Tetrahydrofolate + 5'-Phosphoribosyl-N-formylglycinamide (R04325, EC 2.1.2.2). Catalysed by phosphoribosylglycinamide formyltransferase 1: purN.
  10-Formyltetrahydrofolate <=> Tetrahydrofolate. 10-Formyltetrahydrofolate + 1-(5'-Phosphoribosyl)-5-amino-4-imidazolecarboxamide <=> Tetrahydrofolate + 1-(5'-Phosphoribosyl)-5-formamido-4-imidazolecarboxamide (R04560, EC 2.1.2.3). Catalysed by phosphoribosylaminoimidazolecarboxamide formyltransferase / IMP cyclohydrolase: purH (PSTAA_3442).
  Folate => Tetrahydrofolate. Tetrahydrofolate + 2 NAD+ <=> Folate + 2 NADH + 2 H+ (R00937, EC 1.5.1.3). Catalysed by dihydrofolate reductase: folA.
  Folate => Tetrahydrofolate. Tetrahydrofolate + 2 NADP+ <=> Folate + 2 NADPH + 2 H+ (R00940, EC 1.5.1.3). Catalysed by dihydrofolate reductase: folA.
  Folate <=> Dihydrofolate. Dihydrofolate + NAD+ <=> Folate + NADH + H+ (R02235, EC 1.5.1.3). Catalysed by dihydrofolate reductase: folA.
  Folate <=> Dihydrofolate. Dihydrofolate + NADP+ <=> Folate + NADPH + H+ (R02236, EC 1.5.1.3). Catalysed by dihydrofolate reductase: folA.

Modules complete in this genome:
  Tetrahydrofolate biosynthesis, GTP => THF (M00126)
  Betaine biosynthesis, choline => betaine (M00555)
  Glycine cleavage system (M00621)
